One subsystem of ST32123_grampos_2022gapclosed (jeremymchacon/comets_protocols), a genome-scale metabolic model of an organism or community that the file does not name: 3 reactions and 14 genes.
The model file names no subsystems; reactions are grouped by the subsystem or pathway that their identifiers have in BiGG, VMH, KEGG or MetaCyc, so a group may be only a fragment of its pathway.

1. Acetyl-CoA synthase (propionate), EC 6.2.1.17
   ATP + CoA + Propionate (n-C3:0) -> AMP + Propanoyl-CoA + Diphosphate  (cytosol)
   Genes: G_ST2782291374 or ST2782293180 or ST2782294952

2. Propionyl-CoA carboxylase, EC 6.4.1.3
   ATP + Bicarbonate + Propanoyl-CoA -> ADP + H+ + (S)-Methylmalonyl-CoA + Phosphate  (cytosol)
   Genes: G_ST2782289807 or ST2782293579 or (G_ST2782289806 and ST2782290542) or (G_ST2782290542 and ST2782290543) or (G_ST2782290543 and ST2782291947)

3. (S)-Methylmalonate semialdehyde:NAD+ oxidoreductase (CoA-propanoylating), EC 1.2.1.27
   CoA + NAD+ + (S)-Methylmalonate semialdehyde -> CO2 + NADH + Propanoyl-CoA  (cytosol)
   Genes: G_ST2782289754 or ST2782293315 or ST2782294855

Genes: G_ST2782291374, ST2782293180, ST2782294952, G_ST2782289754, ST2782293315, ST2782294855, G_ST2782289807, ST2782293579, G_ST2782289806, ST2782290542, G_ST2782290542, ST2782290543, G_ST2782290543, ST2782291947

Subsystem: Propanoate metabolism